AGORA2 Enterococcus faecium EnGen0312: Glycerophospholipid metabolism (part 2 of 2)
Organism: Enterococcus faecium EnGen0312
136 reactions and 64 genes.

72. anteisoheptadecanoyl-phosphatidate cytidylyltransferase (DASYNAI17), EC 2.7.7.41
   CTP + H+ + 1,2-dianteisoheptadecanoyl-sn-glycerol 3-phosphate (14-methyl-hexadecanoyl, anteiso-C17) => CDP-1,2-dianteisoheptadecanoylglycerol (14-methyl-hexadecanoyl, anteiso-C17) + Diphosphate  (cytosol)
   Genes: E6A31_RS07860 [WP_002294135.1] or UKQ_RS14690
   MetaNetX MNXR80502

73. anteisoheptadecanoyl-CDPdiacylglycerolsn-glycerol-3-phosphate 3-phosphatidyltransferase (PGSAAI17), EC 2.7.8.5
   CDP-1,2-dianteisoheptadecanoylglycerol (14-methyl-hexadecanoyl, anteiso-C17) + Glycerol 3-phosphate => CMP + H+ + Phosphatidylglycerophosphate (14-methyl-hexadecanoyl, anteiso-C17)  (cytosol)
   Genes: UKQ_RS13830 or pgsA [WP_002296025.1] or UKQ_RS16675
   MetaNetX MNXR28717

74. anteisoheptadecanoyl-Phosphatidylglycerophosphate phosphohydrolase (PGPPAI17), EC 3.1.3.27
   H2O + Phosphatidylglycerophosphate (14-methyl-hexadecanoyl, anteiso-C17) => Phosphatidylglycerol (14-methyl-hexadecanoyl, anteiso-C17) + phosphate  (cytosol)
   Genes: E6A31_RS10080 [WP_002287163.1]
   MetaNetX MNXR28723

75. anteisoheptadecanoyl-CDPdiacylglycerol-serine O-phosphatidyltransferase (PSSAAI17), EC 2.7.8.8
   CDP-1,2-dianteisoheptadecanoylglycerol (14-methyl-hexadecanoyl, anteiso-C17) + L-serine => CMP + H+ + Phosphatidylserine (14-methyl-hexadecanoyl, anteiso-C17)  (cytosol)
   MetaNetX MNXR28684

76. anteisoheptadecanoyl-phosphatidylserine decarboxylase (PSDAI17), EC 4.1.1.65
   H+ + Phosphatidylserine (14-methyl-hexadecanoyl, anteiso-C17) => CO2 + Phosphatidylethanolamine (14-methyl-hexadecanoyl, anteiso-C17)  (cytosol)
   MetaNetX MNXR28690

77. anteisoheptadecanoyl-phosphatidic acid phosphatase (PAAI17P), EC 3.1.3.4
   H2O + 1,2-dianteisoheptadecanoyl-sn-glycerol 3-phosphate (14-methyl-hexadecanoyl, anteiso-C17) => 1,2-Dianteisoheptadecanoyl-sn-glycerol + phosphate  (cytosol)
   MetaNetX MNXR28696

78. anteisoheptadecanoyl-UDP-glucosyltransferase (monoglucosyl) (AIHDUDPMG)
   1,2-Dianteisoheptadecanoyl-sn-glycerol + UDPglucose <=> H+ + Monoglucosyl-1,2 dianteisoheptadecanoylglycerol + UDP  (cytosol)
   MetaNetX MNXR80529

79. anteisoheptadecanoyl-UDP-glucosyltransferase (diglucosyl) (AIHDUPDG)
   Monoglucosyl-1,2 dianteisoheptadecanoylglycerol + UDPglucose <=> Diglucosyl-1,2 dianteisoheptadecanoylglycerol + H+ + UDP  (cytosol)
   MetaNetX MNXR80520

80. anteisoheptadecanoyl-Diacylglycerol kinase (IAHDGK), EC 2.7.1.107
   1,2-Dianteisoheptadecanoyl-sn-glycerol + ATP => ADP + H+ + 1,2-dianteisoheptadecanoyl-sn-glycerol 3-phosphate (14-methyl-hexadecanoyl, anteiso-C17)  (cytosol)
   Genes: E6A31_RS02605 [WP_002288550.1] or UKQ_RS05080 or WP_010782558.1 or E6A31_RS07250 [WP_002288343.1] or E6A31_RS11590 [WP_002303130.1] or E6A31_RS04595 [WP_002295336.1] or E6A31_RS07520 [WP_002288471.1]
   MetaNetX MNXR28711

81. isotetradecanoyl-glycerol-3-phosphate O-acyltransferase (G3PATI14), EC 2.3.1.15
   Glycerol 3-phosphate + H+ + fa1coa,Iso-C14:0 CoA Isotetradecanoyl-CoA => 1-isotetradecanoyl-sn-glycerol 3-phosphate (12-methyl-tridecanoyl, iso-C14) + CoA  (cytosol)
   Genes: plsY [WP_002296995.1] or (UKQ_RS18630 and UKQ_RS04565)
   MetaNetX MNXR28664

82. isotetradecanoyl-1-acylglycerol-3-phosphate O-acyltransferase (ACOAAGPATI14), EC 2.3.1.51
   1-isotetradecanoyl-sn-glycerol 3-phosphate (12-methyl-tridecanoyl, iso-C14) + fa1coa,Iso-C14:0 CoA Isotetradecanoyl-CoA => CoA + H+ + 1,2-diisotetradecanoyl-sn-glycerol 3-phosphate (12-methyl-tridecanoyl, iso-C14)  (cytosol)
   Genes: E6A31_RS11725 [WP_002288956.1] or UKQ_RS09945
   MetaNetX MNXR28673

83. isotetradecanoyl-phosphatidate cytidylyltransferase (DASYNI14), EC 2.7.7.41
   CTP + H+ + 1,2-diisotetradecanoyl-sn-glycerol 3-phosphate (12-methyl-tridecanoyl, iso-C14) => CDP-1,2-diisotetradecanoylglycerol (12-methyl-tridecanoyl, iso-C14) + Diphosphate  (cytosol)
   Genes: UKQ_RS14690 or E6A31_RS07860 [WP_002294135.1]
   MetaNetX MNXR80503

84. isotetradecanoyl-CDPdiacylglycerolsn-glycerol-3-phosphate 3-phosphatidyltransferase (PGSAI14), EC 2.7.8.5
   CDP-1,2-diisotetradecanoylglycerol (12-methyl-tridecanoyl, iso-C14) + Glycerol 3-phosphate => CMP + H+ + Phosphatidylglycerophosphate (12-methyltridecanoyl, iso-C14)  (cytosol)
   Genes: UKQ_RS16675 or pgsA [WP_002296025.1] or UKQ_RS13830
   MetaNetX MNXR28718

85. isotetradecanoyl-Phosphatidylglycerophosphate phosphohydrolase (PGPPI14), EC 3.1.3.27
   H2O + Phosphatidylglycerophosphate (12-methyltridecanoyl, iso-C14) => Phosphatidylglycerol (12-methyltridecanoyl, iso-C14) + phosphate  (cytosol)
   Genes: E6A31_RS10080 [WP_002287163.1]
   MetaNetX MNXR28724

86. isopentadecanoyl-glycerol-3-phosphate O-acyltransferase (G3PATI15), EC 2.3.1.15
   Glycerol 3-phosphate + H+ + fa3coa,Iso-C15:0 CoA Isopentadecanoyl-CoA => 1-isopentadecanoyl-sn-glycerol 3-phosphate (13-methyl-tetradecanoyl, iso-C15) + CoA  (cytosol)
   Genes: plsY [WP_002296995.1] or (UKQ_RS04565 and UKQ_RS18630)
   MetaNetX MNXR28665

87. isopentadecanoyl-1-acylglycerol-3-phosphate O-acyltransferase (ACOAAGPATI15), EC 2.3.1.51
   1-isopentadecanoyl-sn-glycerol 3-phosphate (13-methyl-tetradecanoyl, iso-C15) + fa3coa,Iso-C15:0 CoA Isopentadecanoyl-CoA => CoA + H+ + 1,2-diisopentadecanoyl-sn-glycerol 3-phosphate (13-methyl-tetradecanoyl, iso-C15)  (cytosol)
   Genes: UKQ_RS09945 or E6A31_RS11725 [WP_002288956.1]
   MetaNetX MNXR28674

88. isopentadecanoyl-phosphatidate cytidylyltransferase (DASYNI15), EC 2.7.7.41
   CTP + H+ + 1,2-diisopentadecanoyl-sn-glycerol 3-phosphate (13-methyl-tetradecanoyl, iso-C15) => CDP-1,2-diisopentadecanoylglycerol (13-methyl-tetradecanoyl, iso-C15) + Diphosphate  (cytosol)
   Genes: E6A31_RS07860 [WP_002294135.1] or UKQ_RS14690
   MetaNetX MNXR80504

89. isopentadecanoyl-CDPdiacylglycerolsn-glycerol-3-phosphate 3-phosphatidyltransferase (PGSAI15), EC 2.7.8.5
   CDP-1,2-diisopentadecanoylglycerol (13-methyl-tetradecanoyl, iso-C15) + Glycerol 3-phosphate => CMP + H+ + Phosphatidylglycerophosphate (13-methyltetradecanoyl, iso-C15)  (cytosol)
   Genes: pgsA [WP_002296025.1] or UKQ_RS13830 or UKQ_RS16675
   MetaNetX MNXR28719

90. isopentadecanoyl-Phosphatidylglycerophosphate phosphohydrolase (PGPPI15), EC 3.1.3.27
   H2O + Phosphatidylglycerophosphate (13-methyltetradecanoyl, iso-C15) => Phosphatidylglycerol (13-methyltetradecanoyl, iso-C15) + phosphate  (cytosol)
   Genes: E6A31_RS10080 [WP_002287163.1]
   MetaNetX MNXR28725

91. isohexadecanoyl-glycerol-3-phosphate O-acyltransferase (G3PATI16), EC 2.3.1.15
   Glycerol 3-phosphate + H+ + fa6coa,Iso-C16:0 CoA Isohexadecanoyl-CoA => 1-isohexadecanoyl-sn-glycerol 3-phosphate (14-methyl-pentadecanoyl, iso-C16) + CoA  (cytosol)
   Genes: plsY [WP_002296995.1] or (UKQ_RS18630 and UKQ_RS04565)
   MetaNetX MNXR28667

92. isohexadecanoyl-1-acylglycerol-3-phosphate O-acyltransferase (ACOAAGPATI16), EC 2.3.1.51
   1-isohexadecanoyl-sn-glycerol 3-phosphate (14-methyl-pentadecanoyl, iso-C16) + fa6coa,Iso-C16:0 CoA Isohexadecanoyl-CoA => CoA + H+ + 1,2-diisohexadecanoyl-sn-glycerol 3-phosphate (14-methyl-pentadecanoyl, iso-C16)  (cytosol)
   Genes: UKQ_RS09945 or E6A31_RS11725 [WP_002288956.1]
   MetaNetX MNXR28676

93. isohexadecanoyl-phosphatidate cytidylyltransferase (DASYNI16), EC 2.7.7.41
   CTP + H+ + 1,2-diisohexadecanoyl-sn-glycerol 3-phosphate (14-methyl-pentadecanoyl, iso-C16) => CDP-1,2-diisohexadecanoylglycerol (14-methyl-pentadecanoyl, iso-C16) + Diphosphate  (cytosol)
   Genes: UKQ_RS14690 or E6A31_RS07860 [WP_002294135.1]
   MetaNetX MNXR80506

94. isohexadecanoyl-CDPdiacylglycerolsn-glycerol-3-phosphate 3-phosphatidyltransferase (PGSAI16), EC 2.7.8.5
   CDP-1,2-diisohexadecanoylglycerol (14-methyl-pentadecanoyl, iso-C16) + Glycerol 3-phosphate => CMP + H+ + Phosphatidylglycerophosphate (14-methylpentadecanoyl, iso-C16)  (cytosol)
   Genes: UKQ_RS16675 or pgsA [WP_002296025.1] or UKQ_RS13830
   MetaNetX MNXR28721

95. isohexadecanoyl-Phosphatidylglycerophosphate phosphohydrolase (PGPPI16), EC 3.1.3.27
   H2O + Phosphatidylglycerophosphate (14-methylpentadecanoyl, iso-C16) => Phosphatidylglycerol (14-methylpentadecanoyl, iso-C16) + phosphate  (cytosol)
   Genes: E6A31_RS10080 [WP_002287163.1]
   MetaNetX MNXR28727

96. isoheptadecanoyl-glycerol-3-phosphate O-acyltransferase (G3PATI17), EC 2.3.1.15
   Glycerol 3-phosphate + fa11coa, Iso-C17:0 CoA Isoheptadecanoyl-CoA => 1-isoheptadecanoyl-sn-glycerol 3-phosphate (15-methyl-hexadecanoyl, iso-C17) + CoA  (cytosol)
   Genes: plsY [WP_002296995.1] or (UKQ_RS18630 and UKQ_RS04565)
   MetaNetX MNXR28662

97. isoheptadecanoyl-1-acylglycerol-3-phosphate O-acyltransferase (ACOAAGPATI17), EC 2.3.1.51
   1-isoheptadecanoyl-sn-glycerol 3-phosphate (15-methyl-hexadecanoyl, iso-C17) + fa11coa, Iso-C17:0 CoA Isoheptadecanoyl-CoA => CoA + 1,2-diisoheptadecanoyl-sn-glycerol 3-phosphate (15-methyl-hexadecanoyl, iso-C17)  (cytosol)
   Genes: UKQ_RS09945 or E6A31_RS11725 [WP_002288956.1]
   MetaNetX MNXR28672

98. isoheptadecanoyl-phosphatidate cytidylyltransferase (DASYNI17), EC 2.7.7.41
   CTP + H+ + 1,2-diisoheptadecanoyl-sn-glycerol 3-phosphate (15-methyl-hexadecanoyl, iso-C17) => CDP-1,2-diisoheptadecanoylglycerol (15-methyl-hexadecanoyl, iso-C17) + Diphosphate  (cytosol)
   Genes: E6A31_RS07860 [WP_002294135.1] or UKQ_RS14690
   MetaNetX MNXR80501

99. isoheptadecanoyl-CDPdiacylglycerolsn-glycerol-3-phosphate 3-phosphatidyltransferase (PGSAI17), EC 2.7.8.5
   CDP-1,2-diisoheptadecanoylglycerol (15-methyl-hexadecanoyl, iso-C17) + Glycerol 3-phosphate => CMP + H+ + Phosphatidylglycerophosphate (15-methyl-hexadecanoyl, iso-C17)  (cytosol)
   Genes: UKQ_RS16675 or pgsA [WP_002296025.1] or UKQ_RS13830
   MetaNetX MNXR28716

100. isoheptadecanoyl-Phosphatidylglycerophosphate phosphohydrolase (PGPPI17), EC 3.1.3.27
   H2O + Phosphatidylglycerophosphate (15-methyl-hexadecanoyl, iso-C17) => Phosphatidylglycerol (15-methyl-hexadecanoyl, iso-C17) + phosphate  (cytosol)
   Genes: E6A31_RS10080 [WP_002287163.1]
   MetaNetX MNXR28722

101. isoheptadecanoyl-CDPdiacylglycerol-serine O-phosphatidyltransferase (PSSAI17), EC 2.7.8.8
   CDP-1,2-diisoheptadecanoylglycerol (15-methyl-hexadecanoyl, iso-C17) + L-serine => CMP + H+ + Phosphatidylserine (15-methyl-hexadecanoyl, iso-C17)  (cytosol)
   MetaNetX MNXR28683

102. isoheptadecanoyl-phosphatidylserine decarboxylase (PSDI17), EC 4.1.1.65
   H+ + Phosphatidylserine (15-methyl-hexadecanoyl, iso-C17) => CO2 + Phosphatidylethanolamine (15-methyl-hexadecanoyl, iso-C17)  (cytosol)
   MetaNetX MNXR28689

103. isoheptadecanoyl-phosphatidic acid phosphatase (PAI17P), EC 3.1.3.4
   H2O + 1,2-diisoheptadecanoyl-sn-glycerol 3-phosphate (15-methyl-hexadecanoyl, iso-C17) => 1,2-Diisoheptadecanoyl-sn-glycerol + phosphate  (cytosol)
   MetaNetX MNXR28695

104. isoheptadecanoyl-Diacylglycerol kinase (IHDGK), EC 2.7.1.107
   1,2-Diisoheptadecanoyl-sn-glycerol + ATP => ADP + H+ + 1,2-diisoheptadecanoyl-sn-glycerol 3-phosphate (15-methyl-hexadecanoyl, iso-C17)  (cytosol)
   Genes: E6A31_RS07250 [WP_002288343.1] or WP_010782558.1 or UKQ_RS05080 or E6A31_RS02605 [WP_002288550.1] or E6A31_RS07520 [WP_002288471.1] or E6A31_RS04595 [WP_002295336.1] or E6A31_RS11590 [WP_002303130.1]
   MetaNetX MNXR28710

105. glycerol-3-phosphate cytidylyltransferase (G3PCT), EC 2.7.7.39
   CTP + Glycerol 3-phosphate + H+ => CDPglycerol + Diphosphate  (cytosol)
   Genes: UKQ_RS06780 or WP_002298530.1
   MetaNetX MNXR99874

106. Glycerol-3-Phosphate Dehydrogenase (NAD) (G3PD1), EC 1.1.1.94
   Glycerol 3-phosphate + NAD+ <=> Dihydroxyacetone phosphate + H+ + NADH  (cytosol)
   Genes: (UKQ_RS05260 or UKQ_RS09020) or (UKQ_RS05260 or UKQ_RS09020)
   MetaNetX MNXR2438

107. Alkaline Phosphatase (ALKP), EC 3.1.3.1
   Dihydroxyacetone phosphate + H2O => glycerone + phosphate  (cytosol)
   Genes: E6A31_RS02715 [WP_002293776.1] or WP_002303943.1
   MetaNetX MNXR662

108. glycerol-3-phosphate dehydrogenase (NADP) (G3PD2), EC 1.1.1.94
   Glycerol 3-phosphate + NADP+ => Dihydroxyacetone phosphate + H+ + NADPH  (cytosol)
   Genes: (UKQ_RS05260 or UKQ_RS09020) or (UKQ_RS09020 or UKQ_RS05260)
   Rhea 11099; KEGG R00844; MetaNetX MNXR99877

109. glycerol-3-phosphate dehydrogenase (ubiquinone-8) (G3PD5), EC 1.1.99.5
   Glycerol 3-phosphate + Ubiquinone-8 => Dihydroxyacetone phosphate + Ubiquinol-8  (cytosol)
   Genes: E6A31_RS10220 [WP_002287121.1] or WP_002348955.1
   MetaNetX MNXR69074

110. glycerol 3 phosphate dehydrogenase FAD (G3PD8), EC 1.1.5.3
   FAD + Glycerol 3-phosphate => Dihydroxyacetone phosphate + FADH2  (cytosol)
   Genes: WP_002348955.1 or E6A31_RS10220 [WP_002287121.1]
   MetaNetX MNXR82937

111. glycerol 3 phosphate oxidase (G3PO), EC 1.1.3.21
   Glycerol 3-phosphate + O2 => Dihydroxyacetone phosphate + Hydrogen peroxide  (cytosol)
   Genes: WP_002294666.1 or UKQ_RS16660
   MetaNetX MNXR14674

112. Glycerophosphodiester glycerophosphohydrolase (GPDGPH)
   Glycerophosphodiester + H2O <=> Glycerol 3-phosphate + H+ + alcohol  (cytosol)
   Genes: E6A31_RS09585 [WP_002289404.1]

113. N-Acyl-L-amino-acid amidohydrolase (ALAAH)
   N-Acyl-L-amino acid + H2O <=> R total + H+ + L-2-Amino acid  (cytosol)
   Genes: WP_002295137.1

114. apolipoprotein N acyl transferase (APAT), EC 2.3.1.-
   Acetyl-CoA + H2O + 2,3,4,5-Tetrahydrodipicolinate <=> N Acetyl L 2 amino 6 oxopimelate + CoA  (cytosol)
   Genes: 1158652.3.2403.peg
   MetaNetX MNXR7835

115. CTP:D-fructose-6-phosphate 1-phosphotransferase (CTPF6PT)
   CTP + D-Fructose 6-phosphate <=> CDP + D-Fructose 1,6-bisphosphate + H+  (cytosol)
   Genes: UKQ_RS17035 or UKQ_RS15925 or UKQ_RS08115 or E6A31_RS02690 [WP_002293834.1]

116. diacylglycerol kinase (n-C12:0) (DAGK120), EC 2.7.1.107
   1,2-Diacyl-sn-glycerol (didodecanoyl, n-C12:0) + ATP => ADP + H+ + 1,2-didodecanoyl-sn-glycerol 3-phosphate  (cytosol)
   Genes: E6A31_RS02605 [WP_002288550.1] or UKQ_RS05080 or WP_010782558.1 or E6A31_RS07250 [WP_002288343.1] or E6A31_RS11590 [WP_002303130.1] or E6A31_RS04595 [WP_002295336.1] or E6A31_RS07520 [WP_002288471.1]
   MetaNetX MNXR94179

117. diacylglycerol kinase (n-C14:0) (DAGK140), EC 2.7.1.107
   1,2-Diacyl-sn-glycerol (ditetradecanoyl, n-C14:0) + ATP => ADP + H+ + 1,2-ditetradecanoyl-sn-glycerol 3-phosphate  (cytosol)
   Genes: E6A31_RS07250 [WP_002288343.1] or WP_010782558.1 or UKQ_RS05080 or E6A31_RS02605 [WP_002288550.1] or E6A31_RS04595 [WP_002295336.1] or E6A31_RS07520 [WP_002288471.1] or E6A31_RS11590 [WP_002303130.1]
   MetaNetX MNXR94180

118. diacylglycerol kinase (n-C14:1) (DAGK141), EC 2.7.1.107
   1,2-Diacyl-sn-glycerol (ditetradec-7-enoyl, n-C14:1) + ATP => ADP + H+ + 1,2-ditetradec-7-enoyl-sn-glycerol 3-phosphate  (cytosol)
   Genes: E6A31_RS04595 [WP_002295336.1] or E6A31_RS07520 [WP_002288471.1] or E6A31_RS11590 [WP_002303130.1] or E6A31_RS07250 [WP_002288343.1] or WP_010782558.1 or UKQ_RS05080 or E6A31_RS02605 [WP_002288550.1]
   MetaNetX MNXR94181

119. diacylglycerol kinase (n-C16:0) (DAGK160), EC 2.7.1.107
   1,2-Diacyl-sn-glycerol (dihexadecanoyl, n-C16:0) + ATP => ADP + H+ + 1,2-dihexadecanoyl-sn-glycerol 3-phosphate  (cytosol)
   Genes: E6A31_RS11590 [WP_002303130.1] or E6A31_RS07520 [WP_002288471.1] or E6A31_RS04595 [WP_002295336.1] or UKQ_RS05080 or E6A31_RS02605 [WP_002288550.1] or E6A31_RS07250 [WP_002288343.1] or WP_010782558.1
   MetaNetX MNXR82117

120. diacylglycerol kinase (n-C16:1) (DAGK161), EC 2.7.1.107
   1,2-Diacyl-sn-glycerol (dihexadec-9-enoyl, n-C16:1) + ATP => ADP + H+ + 1,2-dihexadec-9-enoyl-sn-glycerol 3-phosphate  (cytosol)
   Genes: E6A31_RS02605 [WP_002288550.1] or UKQ_RS05080 or WP_010782558.1 or E6A31_RS07250 [WP_002288343.1] or E6A31_RS11590 [WP_002303130.1] or E6A31_RS07520 [WP_002288471.1] or E6A31_RS04595 [WP_002295336.1]
   MetaNetX MNXR94182

121. diacylglycerol kinase (n-C18:0) (DAGK180), EC 2.7.1.107
   1,2-Diacyl-sn-glycerol (dioctadecanoyl, n-C18:0) + ATP => ADP + H+ + 1,2-dioctadecanoyl-sn-glycerol 3-phosphate  (cytosol)
   Genes: E6A31_RS07250 [WP_002288343.1] or WP_010782558.1 or UKQ_RS05080 or E6A31_RS02605 [WP_002288550.1] or E6A31_RS07520 [WP_002288471.1] or E6A31_RS04595 [WP_002295336.1] or E6A31_RS11590 [WP_002303130.1]
   MetaNetX MNXR94183

122. diacylglycerol kinase (n-C18:1) (DAGK181), EC 2.7.1.107
   1,2-Diacyl-sn-glycerol (dioctadec-11-enoyl, n-C18:1) + ATP => ADP + H+ + 1,2-dioctadec-11-enoyl-sn-glycerol 3-phosphate  (cytosol)
   Genes: E6A31_RS07250 [WP_002288343.1] or WP_010782558.1 or UKQ_RS05080 or E6A31_RS02605 [WP_002288550.1] or E6A31_RS04595 [WP_002295336.1] or E6A31_RS07520 [WP_002288471.1] or E6A31_RS11590 [WP_002303130.1]
   MetaNetX MNXR94184

123. Ethanolamine-Phosphate Cytidylyltransferase (EPCTX), EC 2.7.7.14
   (2-Aminoethyl)phosphonate + CTP + H+ => CMP-2-aminoethylphosphonate + Diphosphate  (cytosol)
   Genes: UKQ_RS06520

124. Glycerol 1,2-cyclic phosphate 2-glycerophosphohydrolase (GCPGPH)
   Glycerol 1,2-cyclic phosphate + H2O <=> DL-Glyceryl 1-phosphate  (cytosol)
   Genes: E6A31_RS09585 [WP_002289404.1]

125. Glycerophosphodiester Phosphodiesterase (Glycerophosphocholine) (GPDDA1), EC 3.1.4.2, 3.1.4.46
   sn-Glycero-3-phosphocholine + H2O => Choline + Glycerol 3-phosphate + H+  (cytosol)
   Genes: (WP_002287775.1 or UKQ_RS14440 or UKQ_RS05945) or E6A31_RS09585 [WP_002289404.1]
   Rhea 16064; KEGG R01030; MetaNetX MNXR100410

126. Choline dehydrogenase (NADP) (CHOLDH)
   Choline + NADP+ <=> betaine aldehyde + H+ + NADPH  (cytosol)
   Genes: E6A31_RS00955 [WP_002294206.1] or WP_002287572.1 or UKQ_RS15855 or E6A31_RS07065 [WP_002321677.1] or WP_002303106.1 or UKQ_RS09215 or E6A31_RS13330 [WP_002288131.1] or E6A31_RS02965 [WP_002287048.1]

127. Choline Kinase (CHOLK), EC 2.7.1.32
   ATP + Choline => ADP + choline phosphate(1-) + H+  (cytosol)
   Genes: mvk [WP_002288231.1] or UKQ_RS15920
   Rhea 12840; KEGG R01021; MetaNetX MNXR96702

128. Glycerophosphodiester phosphodiesterase (Glycerophosphoethanolamine) (GPDDA2), EC 3.1.4.46
   sn-Glycero-3-phosphoethanolamine + H2O => Ethanolamine + Glycerol 3-phosphate + H+  (cytosol)
   Genes: (UKQ_RS05945 or WP_002287775.1 or UKQ_RS14440) or E6A31_RS09585 [WP_002289404.1]
   MetaNetX MNXR2803

129. Glycerophosphodiester phosphodiesterase (Glycerophosphoglycerol) (GPDDA4), EC 3.1.4.46
   Glycerophosphoglycerol + H2O => Glycerol 3-phosphate + Glycerol + H+  (cytosol)
   Genes: UKQ_RS05945 or WP_002287775.1 or UKQ_RS14440
   MetaNetX MNXR69183

130. anteisopentadecanoyl-Diacylglycerol kinase (IAPDGK), EC 2.7.1.107
   1,2-Dianteisopentadecanoyl-sn-glycerol + ATP => ADP + H+ + 1,2-dianteisopentadecanoyl-sn-glycerol 3-phosphate (12-methyl-tetradecanoyl, anteiso-C15)  (cytosol)
   Genes: UKQ_RS05080 or E6A31_RS02605 [WP_002288550.1] or E6A31_RS07250 [WP_002288343.1] or WP_010782558.1 or E6A31_RS11590 [WP_002303130.1] or E6A31_RS04595 [WP_002295336.1] or E6A31_RS07520 [WP_002288471.1]
   MetaNetX MNXR28714

131. isohexadecanoyl-Diacylglycerol kinase (IHXDGK), EC 2.7.1.107
   1,2-Diisohexadecanoyl-sn-glycerol + ATP => ADP + H+ + 1,2-diisohexadecanoyl-sn-glycerol 3-phosphate (14-methyl-pentadecanoyl, iso-C16)  (cytosol)
   Genes: WP_010782558.1 or E6A31_RS07250 [WP_002288343.1] or E6A31_RS02605 [WP_002288550.1] or UKQ_RS05080 or E6A31_RS07520 [WP_002288471.1] or E6A31_RS04595 [WP_002295336.1] or E6A31_RS11590 [WP_002303130.1]
   MetaNetX MNXR28715

132. isopentadecanoyl-Diacylglycerol kinase (IPDGK), EC 2.7.1.107
   1,2-Diisopentadecanoyl-sn-glycerol + ATP => ADP + H+ + 1,2-diisopentadecanoyl-sn-glycerol 3-phosphate (13-methyl-tetradecanoyl, iso-C15)  (cytosol)
   Genes: E6A31_RS07520 [WP_002288471.1] or E6A31_RS04595 [WP_002295336.1] or E6A31_RS11590 [WP_002303130.1] or WP_010782558.1 or E6A31_RS07250 [WP_002288343.1] or E6A31_RS02605 [WP_002288550.1] or UKQ_RS05080
   MetaNetX MNXR28713

133. isotetradecanoyl-Diacylglycerol kinase (ITDGK), EC 2.7.1.107
   1,2-Diisotetradecanoyl-sn-glycerol + ATP => ADP + H+ + 1,2-diisotetradecanoyl-sn-glycerol 3-phosphate (12-methyl-tridecanoyl, iso-C14)  (cytosol)
   Genes: E6A31_RS11590 [WP_002303130.1] or E6A31_RS07520 [WP_002288471.1] or E6A31_RS04595 [WP_002295336.1] or E6A31_RS02605 [WP_002288550.1] or UKQ_RS05080 or WP_010782558.1 or E6A31_RS07250 [WP_002288343.1]
   MetaNetX MNXR28712

134. Lysolecithin 2,3-acylmutase (LPCHOL23AM)
   2-Acyl-Sn-Glycero-3-Phosphocholine <=> lysophosphatidylcholine  (cytosol)
   Genes: UKQ_RS14940 or glmM [WP_002287824.1]

135. Phosphoethanolamine Cytidyltransferase (PETHCT), EC 2.7.7.14
   CTP + O-phosphonatoethanaminium(1-) + H+ => CDP-ethanolamine(1-) + Diphosphate  (cytosol)
   Genes: UKQ_RS06520
   Rhea 24595; KEGG R02038; MetaNetX MNXR102498

136. Alkyl Acylglycerol Phosphoethanolamine Transferase (AGLPET)
   1-alkyl 2-acylglycerol + CDP-ethanolamine(1-) + H+ => 1-alkyl 2-acylglycerol 3-phosphoethanolamine + CMP + H2O  (cytosol)
   Genes: mraY [WP_002286639.1] or UKQ_RS07330